Arabidopsis (sysbiolux/ISB705MetabolicNetworkModeling): Pentose and glucuronate interconversions
Organism: Arabidopsis thaliana
10 reactions and 30 genes.
The model file names no subsystems; reactions are grouped by the subsystem or pathway that their identifiers have in BiGG, VMH, KEGG or MetaCyc, so a group may be only a fragment of its pathway.

reaction | equation | compartment | EC | gene rule | PMID
R00289_c: UDP-glucose pyrophosphorylase | D-Glucose 1-phosphate + UTP_c → Pyrophosphate_c + UDP-glucose | cytosol | - | UGP2 | -
R00286_c: UDP-glucose 6-dehydrogenase, putative | H2O_c + 2 NAD+ + UDP-glucose → H+_c + 2 NADH + UDP-glucuronate | cytosol | - | UGD1 or UGD2 or UGD3 or UDG4 | -
R01982_c: exopolygalacturonase / galacturan 1,4-alpha-galacturonidase (PGA3) / pectinase | H2O_c → D-Galacturonate | cytosol | - | PGA4 or AT3G07850 or AT3G15720 or AT3G59850 or AT5G14650 or AT5G17200 | -
R02361_c: pectate lyase family protein | H2O_c → 4-(4-Deoxy-alpha-D-gluc-4-enuronosyl)-D-galacturonate | cytosol | - | AT1G30350 or AT3G09540 or AT3G24670 or AT3G27400 or AT3G55140 or AT4G13710 or AT5G09280 or AT5G55720 | -
R02362_c: pectinesterase family protein | H2O_c + Pectin → Methanol + Pectate | cytosol | - | AT1G11590 or PME2 or AT2G45220 or VGDH1 or AT3G43270 or AT5G04970 or AT5G19730 or AT5G49180 | -
R04515_c: 2,3-biphosphoglycerate-independent phosphoglycerate mutase family protein / phosphoglyceromutase family protein | (4R,5S)-4,5,6-Trihydroxy-2,3-dioxohexanoate + H2O_c ⇌ CO2_c + L-Xylonate | cytosol | - | AT4G09520 | -
R04784_c: 2,3-biphosphoglycerate-independent phosphoglycerate mutase family protein / phosphoglyceromutase family protein | (4R,5S)-4,5,6-Trihydroxy-2,3-dioxohexanoate + H2O_c ⇌ CO2_c + L-Lyxonate | cytosol | - | AT4G09520 | -
R01432_c: xylulose kinase, putative | D-Xylose_c ⇌ D-Xylulose | cytosol | - | AT5G57655 | -
R01639_c: xylose isomerase family protein | ATP_c + D-Xylulose ⇌ ADP_c + D-Xylulose 5-phosphate | cytosol | - | XK-2 | -
R07413_c: PGA4 (POLYGALACTURONASE 4); polygalacturonase | Digalacturonate + H2O_c → 2 D-Galacturonate | cytosol | - | PGA4 or AT3G07850 | -